One subsystem of FNED7-bin-5 (celawson87/reverseEcology), a genome-scale metabolic model of an organism or community that the file does not name: 3 reactions and 5 genes.
The model file names no subsystems; reactions are grouped by the subsystem or pathway that their identifiers have in BiGG, VMH, KEGG or MetaCyc, so a group may be only a fragment of its pathway.

- dTDPglucose => H2O + dTDP-4-oxo-6-deoxy-D-glucose in the cytosol. dTDPglucose 4,6-hydro-lyase (EC 4.2.1.46), encoded by FNED7-bin-5_CDS_1338.
- H2O + Inositol 3-phosphate => Phosphate + L-Inositol in the cytosol. 1D myo Inositol 3 phosphate phosphohydrolase (EC 3.1.3.25), encoded by FNED7-bin-5_CDS_1666.
- NAD + L-Inositol <=> NADH + H+ + 2-Inosose in the cytosol. myo-Inositol:NAD+ 2-oxidoreductase (EC 1.1.1.18), encoded by FNED7-bin-5_CDS_723 or FNED7-bin-5_CDS_1953 or FNED7-bin-5_CDS_1854.

Subsystem: Streptomycin biosynthesis